alpha-Linolenic acid metabolism - Francisella tularensis subsp. tularensis FSC198
KEGG pathway ftf00592
Organism: Francisella tularensis subsp. tularensis FSC198 (Prokaryotes > Bacteria > other Gammaproteobacteria > Francisella)
The steps and any description are KEGG's general ones. This genome's genes are matched to them by orthology.
Class: Metabolism > Lipid metabolism

## Reactions
  3-Oxo-OPC8-CoA => OPC6-CoA. OPC6-CoA + Acetyl-CoA <=> CoA + 3-Oxo-OPC8-CoA (R07891, EC 2.3.1.16). Catalysed by acetyl-CoA acyltransferase: fadA (FTF1531).
  3-Oxo-OPC6-CoA => OPC4-CoA. OPC4-CoA + Acetyl-CoA <=> CoA + 3-Oxo-OPC6-CoA (R07895, EC 2.3.1.16). Catalysed by acetyl-CoA acyltransferase: fadA.
  3-Oxo-OPC4-CoA => (+)-7-Isojasmonic acid CoA. (+)-7-Isojasmonic acid CoA + Acetyl-CoA <=> CoA + 3-Oxo-OPC4-CoA (R07899, EC 2.3.1.16). Catalysed by acetyl-CoA acyltransferase: fadA.
